Pathway: Monobactam biosynthesis - Selenomonas sp. oral taxon 136
KEGG pathway selo00261
Organism: Selenomonas sp. oral taxon 136 (Prokaryotes > Bacteria > other Bacillota > Selenomonas)
Genes are placed on KEGG's reference pathway by orthology. The organism may not use every step.
Class: Metabolism > Biosynthesis of other secondary metabolites

[Reactions]
* L-Aspartate => 4-Phospho-L-aspartate. ATP + L-Aspartate <=> ADP + 4-Phospho-L-aspartate (R00480, EC 2.7.2.4). Catalysed by aspartate kinase: AXE86_10630.
* Pyruvate + L-Aspartate 4-semialdehyde => (2S,4S)-4-Hydroxy-2,3,4,5-tetrahydrodipicolinate. L-Aspartate 4-semialdehyde + Pyruvate <=> (2S,4S)-4-Hydroxy-2,3,4,5-tetrahydrodipicolinate + H2O (R10147, EC 4.3.3.7). Catalysed by 4-hydroxy-tetrahydrodipicolinate synthase: AXE86_02010.
* (2S,4S)-4-Hydroxy-2,3,4,5-tetrahydrodipicolinate => 2,3,4,5-Tetrahydrodipicolinate. 2,3,4,5-Tetrahydrodipicolinate + NAD+ + H2O <=> (2S,4S)-4-Hydroxy-2,3,4,5-tetrahydrodipicolinate + NADH + H+ (R04198, EC 1.17.1.8). Catalysed by 4-hydroxy-tetrahydrodipicolinate reductase: AXE86_02800.
* (2S,4S)-4-Hydroxy-2,3,4,5-tetrahydrodipicolinate => 2,3,4,5-Tetrahydrodipicolinate. 2,3,4,5-Tetrahydrodipicolinate + NADP+ + H2O <=> (2S,4S)-4-Hydroxy-2,3,4,5-tetrahydrodipicolinate + NADPH + H+ (R04199, EC 1.17.1.8). Catalysed by 4-hydroxy-tetrahydrodipicolinate reductase: AXE86_02800.

[Other genes on the map]
* AXE86_02795: aspartate-semialdehyde dehydrogenase [K00133; EC 1.2.1.11]
